One subsystem of iAF1260 with DNA polymerase gene associations (u003f/transcript2flux), a genome-scale metabolic model of Escherichia coli str. K-12 substr. MG1655: 225 reactions and 20 genes (part 1 of 2).

1. aldose reductase acetol
   Acetol + H + Nicotinamide adenine dinucleotide reduced => R Propane 1 2 diol + NAD+  (cytosol)
   Genes: gldA

2. Glycerophosphodiester phosphodiesterase Glycerophosphocholine, EC 3.1.4.46
   sn Glycero 3 phosphocholine + H2O => Choline + Glycerol 3 phosphate + H  (cytosol)
   Genes: ugpQ

3. glycerol 3 phosphate acyltransferase C120, EC 2.3.1.15
   Dodecanoyl ACP n C120ACP + Glycerol 3 phosphate => 1 dodecanoyl sn glycerol 3 phosphate + acyl carrier protein  (cytosol)
   Genes: plsB

4. 1 tetradecanoyl sn glycerol 3 phosphate O acyltransferase n C120, EC 2.3.1.51
   1 dodecanoyl sn glycerol 3 phosphate + Dodecanoyl ACP n C120ACP => acyl carrier protein + 1 2 didodecanoyl sn glycerol 3 phosphate  (cytosol)
   Genes: plsC

5. CDP diacylglycerol synthetase n C120, EC 2.7.7.41
   CTP + H + 1 2 didodecanoyl sn glycerol 3 phosphate => CDP 1 2 didodecanoylglycerol + Diphosphate  (cytosol)
   Genes: cdsA

6. CDP Diacylglycerol pyrophostatase n C120, EC 3.6.1.26
   CDP 1 2 didodecanoylglycerol + H2O => CMP + 2 H + 1 2 didodecanoyl sn glycerol 3 phosphate  (cytosol)
   Genes: cdh

7. Phosphatidate phosphatase n C120, EC 3.1.3.4
   H2O + 1 2 didodecanoyl sn glycerol 3 phosphate => 1 2 Diacyl sn glycerol didodecanoyl n C120 + Phosphate  (cytosol)
   Genes: pgpB

8. diacylglycerol kinase n C120, EC 2.7.1.107
   1 2 Diacyl sn glycerol didodecanoyl n C120 + ATP => ADP + H + 1 2 didodecanoyl sn glycerol 3 phosphate  (cytosol)
   Genes: dgkA

9. Phosphatidylglycerol synthase n C120, EC 2.7.8.5
   CDP 1 2 didodecanoylglycerol + Glycerol 3 phosphate => CMP + H + Phosphatidylglycerophosphate didodecanoyl n C120  (cytosol)
   Genes: pgsA

10. phosphatidylglycerol phosphate phosphatase n C140, EC 3.1.3.27
   H2O + Phosphatidylglycerophosphate didodecanoyl n C120 => Phosphatidylglycerol didodecanoyl n C120 + Phosphate  (cytosol)
   Genes: pgpA or pgpB

11. Lysophospholipase L2 acyltransferase 2 acyl glycerophosphoethanolamine n C120
   2 Acyl sn glycero 3 phosphoethanolamine n C120 + Phosphatidylglycerol didodecanoyl n C120 => acyl phosphatidylglycerol n C120 + sn Glycero 3 phosphoethanolamine  (cytosol)
   Genes: pldB

12. Glycerophosphodiester phosphodiesterase Glycerophosphoethanolamine, EC 3.1.4.46
   sn Glycero 3 phosphoethanolamine + H2O => Ethanolamine + Glycerol 3 phosphate + H  (cytosol)
   Genes: ugpQ

13. glycerol 3 phosphate acyltransferase C140, EC 2.3.1.15
   Glycerol 3 phosphate + Myristoyl ACP n C140ACP => 1 tetradecanoyl sn glycerol 3 phosphate + acyl carrier protein  (cytosol)
   Genes: plsB

14. 1 tetradecanoyl sn glycerol 3 phosphate O acyltransferase n C140, EC 2.3.1.51
   1 tetradecanoyl sn glycerol 3 phosphate + Myristoyl ACP n C140ACP => acyl carrier protein + 1 2 ditetradecanoyl sn glycerol 3 phosphate  (cytosol)
   Genes: plsC

15. CDP diacylglycerol synthetase n C140, EC 2.7.7.41
   CTP + H + 1 2 ditetradecanoyl sn glycerol 3 phosphate => CDP 1 2 ditetradecanoylglycerol + Diphosphate  (cytosol)
   Genes: cdsA

16. CDP Diacylglycerol pyrophostatase n C140, EC 3.6.1.26
   CDP 1 2 ditetradecanoylglycerol + H2O => CMP + 2 H + 1 2 ditetradecanoyl sn glycerol 3 phosphate  (cytosol)
   Genes: cdh

17. Phosphatidate phosphatase n C140, EC 3.1.3.4
   H2O + 1 2 ditetradecanoyl sn glycerol 3 phosphate => 1 2 Diacyl sn glycerol ditetradecanoyl n C140 + Phosphate  (cytosol)
   Genes: pgpB

18. diacylglycerol kinase n C140, EC 2.7.1.107
   1 2 Diacyl sn glycerol ditetradecanoyl n C140 + ATP => ADP + H + 1 2 ditetradecanoyl sn glycerol 3 phosphate  (cytosol)
   Genes: dgkA

19. Phosphatidylglycerol synthase n C140, EC 2.7.8.5
   CDP 1 2 ditetradecanoylglycerol + Glycerol 3 phosphate => CMP + H + Phosphatidylglycerophosphate ditetradecanoyl n C140  (cytosol)
   Genes: pgsA

20. phosphatidylglycerol phosphate phosphatase n C140, EC 3.1.3.27
   H2O + Phosphatidylglycerophosphate ditetradecanoyl n C140 => Phosphatidylglycerol ditetradecanoyl n C140 + Phosphate  (cytosol)
   Genes: pgpA or pgpB

21. Lysophospholipase L2 acyltransferase 2 acyl glycerophosphoethanolamine n C140
   2 Acyl sn glycero 3 phosphoethanolamine n C140 + Phosphatidylglycerol ditetradecanoyl n C140 => acyl phosphatidylglycerol n C140 + sn Glycero 3 phosphoethanolamine  (cytosol)
   Genes: pldB

22. Lysophospholipase L2 acyltransferase 2 acyl glycerophosphoglycerol n C140
   2 Acyl sn glycero 3 phosphoglycerol n C140 + Phosphatidylglycerol ditetradecanoyl n C140 => acyl phosphatidylglycerol n C140 + Glycerophosphoglycerol  (cytosol)
   Genes: pldB

23. Glycerophosphodiester phosphodiesterase Glycerophosphoglycerol, EC 3.1.4.46
   Glycerophosphoglycerol + H2O => Glycerol + Glycerol 3 phosphate + H  (cytosol)
   Genes: ugpQ

24. glycerol 3 phosphate acyltransferase C141, EC 2.3.1.15
   Glycerol 3 phosphate + cis tetradec 7 enoyl acyl carrier protein n C141 => 1 tetradec 7 enoyl sn glycerol 3 phosphate + acyl carrier protein  (cytosol)
   Genes: plsB

25. 1 tetradec 7 enoyl sn glycerol 3 phosphate O acyltransferase n C141, EC 2.3.1.51
   1 tetradec 7 enoyl sn glycerol 3 phosphate + cis tetradec 7 enoyl acyl carrier protein n C141 => acyl carrier protein + 1 2 ditetradec 7 enoyl sn glycerol 3 phosphate  (cytosol)
   Genes: plsC

26. CDP diacylglycerol synthetase n C141, EC 2.7.7.41
   CTP + H + 1 2 ditetradec 7 enoyl sn glycerol 3 phosphate => CDP 1 2 ditetradec 7 enoylglycerol + Diphosphate  (cytosol)
   Genes: cdsA

27. CDP Diacylglycerol pyrophostatase n C141, EC 3.6.1.26
   CDP 1 2 ditetradec 7 enoylglycerol + H2O => CMP + 2 H + 1 2 ditetradec 7 enoyl sn glycerol 3 phosphate  (cytosol)
   Genes: cdh

28. Phosphatidate phosphatase n C141, EC 3.1.3.4
   H2O + 1 2 ditetradec 7 enoyl sn glycerol 3 phosphate => 1 2 Diacyl sn glycerol ditetradec 7 enoyl n C141 + Phosphate  (cytosol)
   Genes: pgpB

29. diacylglycerol kinase n C141, EC 2.7.1.107
   1 2 Diacyl sn glycerol ditetradec 7 enoyl n C141 + ATP => ADP + H + 1 2 ditetradec 7 enoyl sn glycerol 3 phosphate  (cytosol)
   Genes: dgkA

30. Phosphatidylglycerol synthase n C141, EC 2.7.8.5
   CDP 1 2 ditetradec 7 enoylglycerol + Glycerol 3 phosphate => CMP + H + Phosphatidylglycerophosphate ditetradec 7 enoyl n C141  (cytosol)
   Genes: pgsA

31. phosphatidylglycerol phosphate phosphatase n C141, EC 3.1.3.27
   H2O + Phosphatidylglycerophosphate ditetradec 7 enoyl n C141 => Phosphatidylglycerol ditetradec 7 enoyl n C141 + Phosphate  (cytosol)
   Genes: pgpA or pgpB

32. Lysophospholipase L2 acyltransferase 2 acyl glycerophosphoethanolamine n C141
   2 Acyl sn glycero 3 phosphoethanolamine n C141 + Phosphatidylglycerol ditetradec 7 enoyl n C141 => acyl phosphatidylglycerol n C141 + sn Glycero 3 phosphoethanolamine  (cytosol)
   Genes: pldB

33. Lysophospholipase L2 acyltransferase 2 acyl glycerophosphoglycerol n C141
   2 Acyl sn glycero 3 phosphoglycerol n C141 + Phosphatidylglycerol ditetradec 7 enoyl n C141 => acyl phosphatidylglycerol n C141 + Glycerophosphoglycerol  (cytosol)
   Genes: pldB

34. Phosphatidylserine syntase n C141, EC 2.7.8.8
   CDP 1 2 ditetradec 7 enoylglycerol + L Serine => CMP + H + phosphatidylserine ditetradec 7 enoyl n C141  (cytosol)
   Genes: pssA

35. Phosphatidylserine decarboxylase n C141, EC 4.1.1.65
   H + phosphatidylserine ditetradec 7 enoyl n C141 => CO2 + phosphatidylethanolamine ditetradec 7 enoyl n C141  (cytosol)
   Genes: psd

36. glycerol 3 phosphate acyltransferase C160, EC 2.3.1.15
   Glycerol 3 phosphate + Palmitoyl ACP n C160ACP => 1 hexadecanoyl sn glycerol 3 phosphate + acyl carrier protein  (cytosol)
   Genes: plsB

37. 1 hexadecanoyl sn glycerol 3 phosphate O acyltransferase n C160, EC 2.3.1.51
   1 hexadecanoyl sn glycerol 3 phosphate + Palmitoyl ACP n C160ACP => acyl carrier protein + 1 2 dihexadecanoyl sn glycerol 3 phosphate  (cytosol)
   Genes: plsC

38. CDP diacylglycerol synthetase n C160, EC 2.7.7.41
   CTP + H + 1 2 dihexadecanoyl sn glycerol 3 phosphate => CDP 1 2 dihexadecanoylglycerol + Diphosphate  (cytosol)
   Genes: cdsA

39. CDP Diacylglycerol pyrophostatase n C160, EC 3.6.1.26
   CDP 1 2 dihexadecanoylglycerol + H2O => CMP + 2 H + 1 2 dihexadecanoyl sn glycerol 3 phosphate  (cytosol)
   Genes: cdh

40. Phosphatidate phosphatase n C160, EC 3.1.3.4
   H2O + 1 2 dihexadecanoyl sn glycerol 3 phosphate => 1 2 Diacyl sn glycerol dihexadecanoyl n C160 + Phosphate  (cytosol)
   Genes: pgpB

41. diacylglycerol kinase n C160, EC 2.7.1.107
   1 2 Diacyl sn glycerol dihexadecanoyl n C160 + ATP => ADP + H + 1 2 dihexadecanoyl sn glycerol 3 phosphate  (cytosol)
   Genes: dgkA

42. Phosphatidylglycerol synthase n C160, EC 2.7.8.5
   CDP 1 2 dihexadecanoylglycerol + Glycerol 3 phosphate => CMP + H + Phosphatidylglycerophosphate dihexadecanoyl n C160  (cytosol)
   Genes: pgsA

43. phosphatidylglycerol phosphate phosphatase n C160, EC 3.1.3.27
   H2O + Phosphatidylglycerophosphate dihexadecanoyl n C160 => Phosphatidylglycerol dihexadecanoyl n C160 + Phosphate  (cytosol)
   Genes: pgpA or pgpB

44. Lysophospholipase L2 acyltransferase 2 acyl glycerophosphoethanolamine n C160
   2 Acyl sn glycero 3 phosphoethanolamine n C160 + Phosphatidylglycerol dihexadecanoyl n C160 => acyl phosphatidylglycerol n C160 + sn Glycero 3 phosphoethanolamine  (cytosol)
   Genes: pldB

45. Lysophospholipase L2 acyltransferase 2 acyl glycerophosphoglycerol n C160
   2 Acyl sn glycero 3 phosphoglycerol n C160 + Phosphatidylglycerol dihexadecanoyl n C160 => acyl phosphatidylglycerol n C160 + Glycerophosphoglycerol  (cytosol)
   Genes: pldB

46. Phosphatidylserine syntase n C160, EC 2.7.8.8
   CDP 1 2 dihexadecanoylglycerol + L Serine => CMP + H + phosphatidylserine dihexadecanoyl n C160  (cytosol)
   Genes: pssA

47. Phosphatidylserine decarboxylase n C160, EC 4.1.1.65
   H + phosphatidylserine dihexadecanoyl n C160 => CO2 + phosphatidylethanolamine dihexadecanoyl n C160  (cytosol)
   Genes: psd

48. glycerol 3 phosphate acyltransferase C161, EC 2.3.1.15
   Glycerol 3 phosphate + cis hexadec 9 enoyl acyl carrier protein n C161 => 1 hexadec 9 enoyl sn glycerol 3 phosphate + acyl carrier protein  (cytosol)
   Genes: plsB

49. 1 hexadec 7 enoyl sn glycerol 3 phosphate O acyltransferase n C161, EC 2.3.1.51
   1 hexadec 9 enoyl sn glycerol 3 phosphate + cis hexadec 9 enoyl acyl carrier protein n C161 => acyl carrier protein + 1 2 dihexadec 9 enoyl sn glycerol 3 phosphate  (cytosol)
   Genes: plsC

50. CDP diacylglycerol synthetase n C161, EC 2.7.7.41
   CTP + H + 1 2 dihexadec 9 enoyl sn glycerol 3 phosphate => CDP 1 2 dihexadec 9 enoylglycerol + Diphosphate  (cytosol)
   Genes: cdsA

51. CDP Diacylglycerol pyrophostatase n C161, EC 3.6.1.26
   CDP 1 2 dihexadec 9 enoylglycerol + H2O => CMP + 2 H + 1 2 dihexadec 9 enoyl sn glycerol 3 phosphate  (cytosol)
   Genes: cdh

52. Phosphatidate phosphatase n C161, EC 3.1.3.4
   H2O + 1 2 dihexadec 9 enoyl sn glycerol 3 phosphate => 1 2 Diacyl sn glycerol dihexadec 9 enoyl n C161 + Phosphate  (cytosol)
   Genes: pgpB

53. diacylglycerol kinase n C161, EC 2.7.1.107
   1 2 Diacyl sn glycerol dihexadec 9 enoyl n C161 + ATP => ADP + H + 1 2 dihexadec 9 enoyl sn glycerol 3 phosphate  (cytosol)
   Genes: dgkA

54. Phosphatidylglycerol synthase n C161, EC 2.7.8.5
   CDP 1 2 dihexadec 9 enoylglycerol + Glycerol 3 phosphate => CMP + H + Phosphatidylglycerophosphate dihexadec 9 enoyl n C161  (cytosol)
   Genes: pgsA

55. phosphatidylglycerol phosphate phosphatase n C161, EC 3.1.3.27
   H2O + Phosphatidylglycerophosphate dihexadec 9 enoyl n C161 => Phosphatidylglycerol dihexadec 9 enoyl n C161 + Phosphate  (cytosol)
   Genes: pgpA or pgpB

56. cyclopropane fatty acid synthase Phosphatidylglycerol n C160, EC 2.1.1.79
   2 S Adenosyl L methionine + Phosphatidylglycerol dihexadec 9 enoyl n C161 => 2 S Adenosyl L homocysteine + cyclopropane phosphatidylglycerol dihexadec 9 10 cyclo anoyl n C160 cyclo + 2 H  (cytosol)
   Genes: cfa

57. Lysophospholipase L2 acyltransferase 2 acyl glycerophosphoethanolamine n C161
   2 Acyl sn glycero 3 phosphoethanolamine n C161 + Phosphatidylglycerol dihexadec 9 enoyl n C161 => acyl phosphatidylglycerol n C161 + sn Glycero 3 phosphoethanolamine  (cytosol)
   Genes: pldB

58. Lysophospholipase L2 acyltransferase 2 acyl glycerophosphoglycerol n C161
   2 Acyl sn glycero 3 phosphoglycerol n C161 + Phosphatidylglycerol dihexadec 9 enoyl n C161 => acyl phosphatidylglycerol n C161 + Glycerophosphoglycerol  (cytosol)
   Genes: pldB

59. Phosphatidylserine syntase n C161, EC 2.7.8.8
   CDP 1 2 dihexadec 9 enoylglycerol + L Serine => CMP + H + phosphatidylserine dihexadec 9 enoyl n C161  (cytosol)
   Genes: pssA

60. Phosphatidylserine decarboxylase n C161, EC 4.1.1.65
   H + phosphatidylserine dihexadec 9 enoyl n C161 => CO2 + phosphatidylethanolamine dihexadec 9enoyl n C161  (cytosol)
   Genes: psd

61. cyclopropane fatty acid synthase Phosphatidylethanolamine n C160, EC 2.1.1.79
   2 S Adenosyl L methionine + phosphatidylethanolamine dihexadec 9enoyl n C161 => 2 S Adenosyl L homocysteine + cyclopropane phosphatidylethanolamine dihexadec 9 10 cyclo anoyl n C160 cyclo + 2 H  (cytosol)
   Genes: cfa

62. glycerol 3 phosphate acyltransferase C180, EC 2.3.1.15
   Glycerol 3 phosphate + Octadecanoyl ACP n C180ACP => 1 octadecanoyl sn glycerol 3 phosphate + acyl carrier protein  (cytosol)
   Genes: plsB

63. 1 octadecanoyl sn glycerol 3 phosphate O acyltransferase n C180, EC 2.3.1.51
   1 octadecanoyl sn glycerol 3 phosphate + Octadecanoyl ACP n C180ACP => acyl carrier protein + 1 2 dioctadecanoyl sn glycerol 3 phosphate  (cytosol)
   Genes: plsC

64. CDP diacylglycerol synthetase n C180, EC 2.7.7.41
   CTP + H + 1 2 dioctadecanoyl sn glycerol 3 phosphate => CDP 1 2 dioctadecanoylglycerol + Diphosphate  (cytosol)
   Genes: cdsA

65. CDP Diacylglycerol pyrophostatase n C180, EC 3.6.1.26
   CDP 1 2 dioctadecanoylglycerol + H2O => CMP + 2 H + 1 2 dioctadecanoyl sn glycerol 3 phosphate  (cytosol)
   Genes: cdh

66. Phosphatidate phosphatase n C180, EC 3.1.3.4
   H2O + 1 2 dioctadecanoyl sn glycerol 3 phosphate => 1 2 Diacyl sn glycerol dioctadecanoyl n C180 + Phosphate  (cytosol)
   Genes: pgpB

67. diacylglycerol kinase n C180, EC 2.7.1.107
   1 2 Diacyl sn glycerol dioctadecanoyl n C180 + ATP => ADP + H + 1 2 dioctadecanoyl sn glycerol 3 phosphate  (cytosol)
   Genes: dgkA

68. Phosphatidylglycerol synthase n C180, EC 2.7.8.5
   CDP 1 2 dioctadecanoylglycerol + Glycerol 3 phosphate => CMP + H + Phosphatidylglycerophosphate dioctadecanoyl n C180  (cytosol)
   Genes: pgsA

69. phosphatidylglycerol phosphate phosphatase n C180, EC 3.1.3.27
   H2O + Phosphatidylglycerophosphate dioctadecanoyl n C180 => Phosphatidylglycerol dioctadecanoyl n C180 + Phosphate  (cytosol)
   Genes: pgpA or pgpB

70. Lysophospholipase L2 acyltransferase 2 acyl glycerophosphoethanolamine n C180
   2 Acyl sn glycero 3 phosphoethanolamine n C180 + Phosphatidylglycerol dioctadecanoyl n C180 => acyl phosphatidylglycerol n C180 + sn Glycero 3 phosphoethanolamine  (cytosol)
   Genes: pldB

71. Lysophospholipase L2 acyltransferase 2 acyl glycerophosphoglycerol n C180
   2 Acyl sn glycero 3 phosphoglycerol n C180 + Phosphatidylglycerol dioctadecanoyl n C180 => acyl phosphatidylglycerol n C180 + Glycerophosphoglycerol  (cytosol)
   Genes: pldB

72. Phosphatidylserine syntase n C180, EC 2.7.8.8
   CDP 1 2 dioctadecanoylglycerol + L Serine => CMP + H + phosphatidylserine dioctadecanoyl n C180  (cytosol)
   Genes: pssA

73. Phosphatidylserine decarboxylase n C180, EC 4.1.1.65
   H + phosphatidylserine dioctadecanoyl n C180 => CO2 + phosphatidylethanolamine dioctadecanoyl n C180  (cytosol)
   Genes: psd

74. glycerol 3 phosphate acyltransferase C181, EC 2.3.1.15
   Glycerol 3 phosphate + cis octadec 11 enoyl acyl carrier protein n C181 => 1 octadec 11 enoyl sn glycerol 3 phosphate + acyl carrier protein  (cytosol)
   Genes: plsB

75. 1 octadec 7 enoyl sn glycerol 3 phosphate O acyltransferase n C181, EC 2.3.1.51
   1 octadec 11 enoyl sn glycerol 3 phosphate + cis octadec 11 enoyl acyl carrier protein n C181 => acyl carrier protein + 1 2 dioctadec 11 enoyl sn glycerol 3 phosphate  (cytosol)
   Genes: plsC

76. CDP diacylglycerol synthetase n C181, EC 2.7.7.41
   CTP + H + 1 2 dioctadec 11 enoyl sn glycerol 3 phosphate => CDP 1 2 dioctadec 11 enoylglycerol + Diphosphate  (cytosol)
   Genes: cdsA

77. CDP Diacylglycerol pyrophostatase n C181, EC 3.6.1.26
   CDP 1 2 dioctadec 11 enoylglycerol + H2O => CMP + 2 H + 1 2 dioctadec 11 enoyl sn glycerol 3 phosphate  (cytosol)
   Genes: cdh

78. Phosphatidate phosphatase n C181, EC 3.1.3.4
   H2O + 1 2 dioctadec 11 enoyl sn glycerol 3 phosphate => 1 2 Diacyl sn glycerol dioctadec 11 enoyl n C181 + Phosphate  (cytosol)
   Genes: pgpB

79. diacylglycerol kinase n C181, EC 2.7.1.107
   1 2 Diacyl sn glycerol dioctadec 11 enoyl n C181 + ATP => ADP + H + 1 2 dioctadec 11 enoyl sn glycerol 3 phosphate  (cytosol)
   Genes: dgkA

80. Phosphatidylglycerol synthase n C181, EC 2.7.8.5
   CDP 1 2 dioctadec 11 enoylglycerol + Glycerol 3 phosphate => CMP + H + Phosphatidylglycerophosphate dioctadec 11 enoyl n C181  (cytosol)
   Genes: pgsA

81. phosphatidylglycerol phosphate phosphatase n C181, EC 3.1.3.27
   H2O + Phosphatidylglycerophosphate dioctadec 11 enoyl n C181 => Phosphatidylglycerol dioctadec 11 enoyl n C181 + Phosphate  (cytosol)
   Genes: pgpB or pgpA

82. cyclopropane fatty acid synthase Phosphatidylglycerol n C180, EC 2.1.1.79
   2 S Adenosyl L methionine + Phosphatidylglycerol dioctadec 11 enoyl n C181 => 2 S Adenosyl L homocysteine + cyclopropane phosphatidylglycerol dioctadec 11 12 cyclo anoyl n C180 cyclo + 2 H  (cytosol)
   Genes: cfa

83. Lysophospholipase L2 acyltransferase 2 acyl glycerophosphoethanolamine n C181
   2 Acyl sn glycero 3 phosphoethanolamine n C181 + Phosphatidylglycerol dioctadec 11 enoyl n C181 => acyl phosphatidylglycerol n C181 + sn Glycero 3 phosphoethanolamine  (cytosol)
   Genes: pldB

84. Lysophospholipase L2 acyltransferase 2 acyl glycerophosphoglycerol n C181
   2 Acyl sn glycero 3 phosphoglycerol n C181 + Phosphatidylglycerol dioctadec 11 enoyl n C181 => acyl phosphatidylglycerol n C181 + Glycerophosphoglycerol  (cytosol)
   Genes: pldB

85. Phosphatidylserine syntase n C181, EC 2.7.8.8
   CDP 1 2 dioctadec 11 enoylglycerol + L Serine => CMP + H + phosphatidylserine dioctadec 11 enoyl n C181  (cytosol)
   Genes: pssA

86. Phosphatidylserine decarboxylase n C181, EC 4.1.1.65
   H + phosphatidylserine dioctadec 11 enoyl n C181 => CO2 + phosphatidylethanolamine dioctadec 11 enoyl n C181  (cytosol)
   Genes: psd

87. cyclopropane fatty acid synthase Phosphatidylethanolamine n C180, EC 2.1.1.79
   2 S Adenosyl L methionine + phosphatidylethanolamine dioctadec 11 enoyl n C181 => 2 S Adenosyl L homocysteine + cyclopropane phosphatidylethanolamine dioctadec 11 12 cyclo anoyl n C180 cyclo + 2 H  (cytosol)
   Genes: cfa

88. Phosphatidylserine syntase n C140, EC 2.7.8.8
   CDP 1 2 ditetradecanoylglycerol + L Serine => CMP + H + phosphatidylserine ditetradecanoyl n C140  (cytosol)
   Genes: pssA

89. Phosphatidylserine decarboxylase n C140, EC 4.1.1.65
   H + phosphatidylserine ditetradecanoyl n C140 => CO2 + phosphatidylethanolamine ditetradecanoyl n C140  (cytosol)
   Genes: psd

90. Lysophospholipase L2 acyltransferase 2 acyl glycerophosphoglycerol n C120
   2 Acyl sn glycero 3 phosphoglycerol n C120 + Phosphatidylglycerol didodecanoyl n C120 => acyl phosphatidylglycerol n C120 + Glycerophosphoglycerol  (cytosol)
   Genes: pldB

91. Phosphatidylserine syntase n C120, EC 2.7.8.8
   CDP 1 2 didodecanoylglycerol + L Serine => CMP + H + phosphatidylserine didodecanoyl n C120  (cytosol)
   Genes: pssA

92. Phosphatidylserine decarboxylase n C120, EC 4.1.1.65
   H + phosphatidylserine didodecanoyl n C120 => CO2 + phosphatidylethanolamine didodecanoyl n C120  (cytosol)
   Genes: psd

93. Glycerophosphodiester phosphodiesterase Glycerophosphocholine, EC 3.1.4.46
   sn Glycero 3 phosphocholine + H2O => Choline + Glycerol 3 phosphate + H  (periplasm)
   Genes: glpQ

94. Glycerophosphodiester phosphodiesterase Glycerophosphoserine, EC 3.1.4.46
   Glycerophosphoserine + H2O => Glycerol 3 phosphate + H + L Serine  (cytosol)
   Genes: ugpQ

95. Glycerophosphodiester phosphodiesterase Glycerophosphoserine, EC 3.1.4.46
   Glycerophosphoserine + H2O => Glycerol 3 phosphate + H + L Serine  (periplasm)
   Genes: glpQ

96. Glycerophosphodiester phosphodiesterase Glycerophosphoinositol, EC 3.1.4.46
   sn Glycero 3 phospho 1 inositol + H2O => Glycerol 3 phosphate + H + myo Inositol  (cytosol)
   Genes: ugpQ

97. Glycerophosphodiester phosphodiesterase Glycerophosphoinositol, EC 3.1.4.46
   sn Glycero 3 phospho 1 inositol + H2O => Glycerol 3 phosphate + H + myo Inositol  (periplasm)
   Genes: glpQ

98. Lysophospholipase L2 2 acylglycerophosphotidate n C120, EC 3.1.1.5
   2 dodecanoyl sn glycerol 3 phosphate + H2O => Dodecanoate n C120 + Glycerol 3 phosphate + 2 H  (cytosol)
   Genes: pldB

99. 2 acyl glycerophospho ethanolamine acyltransferase n C120, EC 2.3.1.40
   2 Acyl sn glycero 3 phosphoethanolamine n C120 + ATP + Dodecanoate n C120 => AMP + phosphatidylethanolamine didodecanoyl n C120 + Diphosphate  (cytosol)
   Genes: aas

100. 2 acyl glycerophospho glycerol acyltransferase n C120, EC 2.3.1.40
   2 Acyl sn glycero 3 phosphoglycerol n C120 + ATP + Dodecanoate n C120 => AMP + Phosphatidylglycerol didodecanoyl n C120 + Diphosphate  (cytosol)
   Genes: aas

101. Lysophospholipase L2 2 acylglycerophosphotidate n C140, EC 3.1.1.5
   2 tetradecanoyl sn glycerol 3 phosphate + H2O => Glycerol 3 phosphate + 2 H + tetradecanoate n C140  (cytosol)
   Genes: pldB

102. 2 acyl glycerophospho ethanolamine acyltransferase n C140, EC 2.3.1.40
   2 Acyl sn glycero 3 phosphoethanolamine n C140 + ATP + tetradecanoate n C140 => AMP + phosphatidylethanolamine ditetradecanoyl n C140 + Diphosphate  (cytosol)
   Genes: aas

103. 2 acyl glycerophospho glycerol acyltransferase n C140, EC 2.3.1.40
   2 Acyl sn glycero 3 phosphoglycerol n C140 + ATP + tetradecanoate n C140 => AMP + Phosphatidylglycerol ditetradecanoyl n C140 + Diphosphate  (cytosol)
   Genes: aas

104. Lysophospholipase L2 2 acylglycerophosphotidate n C141, EC 3.1.1.5
   2 tetradec 7 enoyl sn glycerol 3 phosphate + H2O => Glycerol 3 phosphate + 2 H + tetradecenoate n C141  (cytosol)
   Genes: pldB

105. 2 acyl glycerophospho ethanolamine acyltransferase n C141, EC 2.3.1.40
   2 Acyl sn glycero 3 phosphoethanolamine n C141 + ATP + tetradecenoate n C141 => AMP + phosphatidylethanolamine ditetradec 7 enoyl n C141 + Diphosphate  (cytosol)
   Genes: aas

106. 2 acyl glycerophospho glycerol acyltransferase n C141, EC 2.3.1.40
   2 Acyl sn glycero 3 phosphoglycerol n C141 + ATP + tetradecenoate n C141 => AMP + Phosphatidylglycerol ditetradec 7 enoyl n C141 + Diphosphate  (cytosol)
   Genes: aas

107. Lysophospholipase L2 2 acylglycerophosphotidate n C160, EC 3.1.1.5
   2 hexadecanoyl sn glycerol 3 phosphate + H2O => Glycerol 3 phosphate + 2 H + Hexadecanoate n C160  (cytosol)
   Genes: pldB

108. 2 acyl glycerophospho ethanolamine acyltransferase n C160, EC 2.3.1.40
   2 Acyl sn glycero 3 phosphoethanolamine n C160 + ATP + Hexadecanoate n C160 => AMP + phosphatidylethanolamine dihexadecanoyl n C160 + Diphosphate  (cytosol)
   Genes: aas

109. 2 acyl glycerophospho glycerol acyltransferase n C160, EC 2.3.1.40
   2 Acyl sn glycero 3 phosphoglycerol n C160 + ATP + Hexadecanoate n C160 => AMP + Phosphatidylglycerol dihexadecanoyl n C160 + Diphosphate  (cytosol)
   Genes: aas

110. Lysophospholipase L2 2 acylglycerophosphotidate n C161, EC 3.1.1.5
   2 hexadec 9 enoyl sn glycerol 3 phosphate + H2O => Glycerol 3 phosphate + 2 H + Hexadecenoate n C161  (cytosol)
   Genes: pldB

111. 2 acyl glycerophospho ethanolamine acyltransferase n C161, EC 2.3.1.40
   2 Acyl sn glycero 3 phosphoethanolamine n C161 + ATP + Hexadecenoate n C161 => AMP + phosphatidylethanolamine dihexadec 9enoyl n C161 + Diphosphate  (cytosol)
   Genes: aas

112. 2 acyl glycerophospho glycerol acyltransferase n C161, EC 2.3.1.40
   2 Acyl sn glycero 3 phosphoglycerol n C161 + ATP + Hexadecenoate n C161 => AMP + Phosphatidylglycerol dihexadec 9 enoyl n C161 + Diphosphate  (cytosol)
   Genes: aas

113. Lysophospholipase L2 2 acylglycerophosphotidate n C180, EC 3.1.1.5
   2 octadecanoyl sn glycerol 3 phosphate + H2O => Glycerol 3 phosphate + 2 H + octadecanoate n C180  (cytosol)
   Genes: pldB

114. 2 acyl glycerophospho ethanolamine acyltransferase n C180, EC 2.3.1.40
   2 Acyl sn glycero 3 phosphoethanolamine n C180 + ATP + octadecanoate n C180 => AMP + phosphatidylethanolamine dioctadecanoyl n C180 + Diphosphate  (cytosol)
   Genes: aas

Subsystem: Glycerophospholipid Metabolism